Nicotinate and nicotinamide metabolism in Lactobacillus crispatus
Subsystem of 47770.632 (emmamglass/ProbioticsAndWomensHealth), a genome-scale metabolic model of Lactobacillus crispatus. It holds 12 reactions and 14 genes.
The model file names no subsystems; reactions are grouped by the subsystem or pathway that their identifiers have in BiGG, VMH, KEGG or MetaCyc, so a group may be only a fragment of its pathway.
Identifiers like bih:BIP78_1623 are KEGG genes, often of other species, which seem to stand in for this genome's matching genes.

1. Nicotinate D-ribonucleotide phosphohydrolase (rxn02400_c), EC 3.1.3.5
   Nicotinate ribonucleotide + H2O → Nicotinate D-ribonucleoside + Phosphate  (cytosol)
   Genes: bih:BIP78_1623 or baci:B1NLA3E_18730

2. Quinolinate Synthase (rxn20661_c), EC 2.5.1.72
   Iminoaspartate + Glycerone-phosphate → Quinolinate + 2 H2O + Phosphate + H+  (cytosol)
   Genes: saga:M5M_19155

3. Atp:Nicotinamide-Nucleotide Adenylyltransferase, Nucleus (rxn35310_c), EC 2.7.7.1, 2.7.7.18
   ATP + Nicotinate ribonucleotide → PPi + Deamido-NAD  (cytosol)
   Genes: mul:MUL_3692 or lcr:LCRIS_01505 or smf:Smon_0517 or clt:CM240_1495

4. Nad(+) Synthetase (rxn32216_c), EC 6.3.1.5, 6.3.5.1
   Deamido-NAD + ATP + NH3 → NAD + PPi + AMP + 2 H+  (cytosol)
   Genes: lcr:LCRIS_00520

5. Nicotinate Phosphoribosyltransferase (rxn31946_c), EC 2.4.2.11
   PPi + Nicotinate ribonucleotide ⇌ PRPP + Niacin  (cytosol)
   Genes: aaxa:NCTC10138_01451 or lcr:LCRIS_00519

6. Nicotinamidase (rxn38280_c), EC 3.5.1.19, 3.5.1.4
   Nicotinamide + H2O ⇌ Niacin + NH3  (cytosol)
   Genes: tep:TepRe1_1603

7. Rxnbwi-19.X (rxn38696_c), EC 2.7.1.23
   ATP + NAD ⇌ NADP + ADP + H+  (cytosol)
   Genes: lcr:LCRIS_00659

8. N-ribosylnicotinamide ribohydrolase (rxn15165_c), EC 3.2.2.-, 3.2.2.1
   N-Ribosylnicotinamide + H2O → beta-D-Ribofuranose + H+ + Nicotinamide  (cytosol)
   Genes: lac:LBA0591 or lcr:LCRIS_00885

9. Nicotinamide D-Ribonucleotide Phosphoribohydrolase (rxn15164_c), EC 3.2.2.14
   H2O + Nicotinamide ribonucleotide ⇌ H+ + Nicotinamide + alpha-D-Ribose 5-phosphate  (cytosol)

10. Nicotinamide ribonucleotide phosphohydrolase (rxn30860_c), EC 3.1.3.5
   Nicotinamide ribonucleotide + H2O ⇌ Phosphate + N-Ribosylnicotinamide  (cytosol)
   Genes: bih:BIP78_1623 or baci:B1NLA3E_18730

11. ATP:N-ribosylnicotinamide 5'-phosphotransferase (rxn01671_c), EC 2.7.1.22
   ATP + N-Ribosylnicotinamide ⇌ ADP + H+ + Nicotinamide ribonucleotide  (cytosol)
   Genes: smf:Smon_0517

12. Atp:Nicotinamide-Nucleotide Adenylyltransferase, Nucleus (rxn35311_c), EC 2.7.7.1, 2.7.7.18
   ATP + Nicotinamide ribonucleotide ⇌ NAD + PPi  (cytosol)
   Genes: mul:MUL_3692 or lcr:LCRIS_01505 or smf:Smon_0517 or clt:CM240_1495

Genes: tep:TepRe1_1603, lac:LBA0591, lcr:LCRIS_00885, bih:BIP78_1623, baci:B1NLA3E_18730, lcr:LCRIS_00520, saga:M5M_19155, mul:MUL_3692, lcr:LCRIS_01505, smf:Smon_0517, clt:CM240_1495, aaxa:NCTC10138_01451, lcr:LCRIS_00519, lcr:LCRIS_00659